One subsystem of iML1515_TFA (SchubertP/DeleteriousGenes), a genome-scale metabolic model of Escherichia coli str. K-12 substr. MG1655: 73 reactions and 59 genes.
The model file names no subsystems; reactions are grouped by the subsystem or pathway that their identifiers have in BiGG, VMH, KEGG or MetaCyc, so a group may be only a fragment of its pathway.

- Sedoheptulose 7-phosphate → D-Glycero-D-manno-heptose 7-phosphate + flux forward coupling for R_S7PI in the cytosol. Sedoheptulose 7-phosphate isomerase (EC 5.3.1.28), encoded by gmhA.
- ATP + D-Glycero-D-manno-heptose 7-phosphate → ADP + D-Glycero-D-manno-heptose 1,7-bisphosphate + H+ + flux forward coupling for R_GMHEPK in the cytosol. D-glycero-D-manno-heptose 7-phosphate kinase, encoded by hldE.
- D-Glycero-D-manno-heptose 1,7-bisphosphate + H2O → D-Glycero-D-manno-heptose 1-phosphate + Phosphate + flux forward coupling for R_GMHEPPA in the cytosol. D-glycero-D-manno-heptose 1,7-bisphosphate phosphatase, encoded by gmhB.
- ATP + D-Glycero-D-manno-heptose 1-phosphate + H+ → ADP-D-glycero-D-manno-heptose + Diphosphate + flux forward coupling for R_GMHEPAT in the cytosol. D-glycero-D-manno-hepose 1-phosphate adenyltransferase (EC 2.7.7.70), encoded by hldE.
- ADP-D-glycero-D-manno-heptose → ADP-L-glycero-D-manno-heptose + flux forward coupling for R_AGMHE in the cytosol. ADP-D-glycero-D-manno-heptose epimerase (EC 5.1.3.20), encoded by rfaD.
- ADP-L-glycero-D-manno-heptose + Glucosyl-glucosyl-galactosyl-glucosyl-inner core oligosaccharide lipid A → ADP + Core oligosaccharide lipid A + H+ + flux forward coupling for R_HEPT4 in the cytosol. Heptosyltransferase IV (LPS core synthesis) (EC 2.4.1.56), encoded by waaU.
- ATP [cytosol] + Core oligosaccharide lipid A [cytosol] + H2O [cytosol] → ADP [cytosol] + Core oligosaccharide lipid A [periplasm] + H+ [cytosol] + Phosphate [cytosol] + flux forward coupling for R_COLIPAabcpp [cytosol]. Core oligosaccharide lipid A transport via ABC system (periplasm), encoded by msbA.
- Core oligosaccharide lipid A [periplasm] + (O16 antigen)x4 undecaprenyl diphosphate [periplasm] → H+ [periplasm] + (O16 antigen)x4 core oligosaccharide lipid A [periplasm] + Undecaprenyl diphosphate [periplasm] + flux forward coupling for R_O16A4Lpp [cytosol]. O16 anitgen (x4) ligase (periplasm), encoded by waaL.
- ATP [cytosol] + H2O [cytosol] + (O16 antigen)x4 core oligosaccharide lipid A [periplasm] → ADP [cytosol] + H+ [cytosol] + (O16 antigen)x4 core oligosaccharide lipid A [extracellular space] + Phosphate [cytosol] + flux forward coupling for R_O16A4COLIPAabctex [cytosol]. O16 antigen (x4) core oligosaccharide lipid A transport via ABC system (periplasm to extracellular), encoded by lptG and lptF and lptC and lptB and lptA and lptD and lptE.
- Core oligosaccharide lipid A + Undecaprenyl diphosphate → Core oligosaccharide lipid A diphosphate + Undecaprenyl phosphate in the periplasm. Lipid A core kinase (periplasm), encoded by lpxT.
- ATP [cytosol] + Core oligosaccharide lipid A diphosphate [periplasm] + H2O [cytosol] → ADP [cytosol] + Core oligosaccharide lipid A diphosphate [extracellular space] + H+ [cytosol] + Phosphate [cytosol]. Core oligosaccharide lipid A diphosphate transport via ABC system (periplasm to extracellular), encoded by lptG and lptF and lptC and lptB and lptA and lptD and lptE.
- Undecaprenyl phosphate [periplasm] → Undecaprenyl phosphate [cytosol] + flux forward coupling for R_UDCPPtppi [cytosol]. Undecaprenyl phosphate transport (cytoplasm to periplasm), no gene assigned.
- Undecaprenyl phosphate + Uridine 5''-diphospho-{beta}-4-deoxy-4-formamido-L-arabinose → Undecaprenyl phosphate-4-amino-4-formyl-L-arabinose + UDP + flux forward coupling for R_UPLA4FNT in the cytosol. Undecaprenyl phosphate-L-Ara4FN transferase, encoded by arnC.
- H2O + Undecaprenyl phosphate-4-amino-4-formyl-L-arabinose → Formate + Undecaprenyl phosphate-4-amino-4-deoxy-L-arabinose + flux forward coupling for R_UPLA4FNF in the cytosol. Undecaprenyl phosphate-L-Ara4FN formylase, encoded by arnD.
- Undecaprenyl phosphate-4-amino-4-deoxy-L-arabinose [cytosol] → Undecaprenyl phosphate-4-amino-4-deoxy-L-arabinose [periplasm] + flux forward coupling for R_ULA4Ntppi [cytosol]. Transport (cytoplasm to periplasm), encoded by arnF and arnE.
- Core oligosaccharide lipid A [periplasm] + Undecaprenyl phosphate-4-amino-4-deoxy-L-arabinose [periplasm] → 4-Amino-4-deoxy-L-arabinose modified core oligosaccharide lipid A [periplasm] + Undecaprenyl phosphate [periplasm] + flux forward coupling for R_LA4NTpp [cytosol]. 4-amino-4-deoxy-L-arabinotransferase (LPS lipid A modification, periplasmic face of membrane)), encoded by arnT.
- 4-Amino-4-deoxy-L-arabinose modified core oligosaccharide lipid A [periplasm] + ATP [cytosol] + H2O [cytosol] → 4-Amino-4-deoxy-L-arabinose modified core oligosaccharide lipid A [extracellular space] + ADP [cytosol] + H+ [cytosol] + Phosphate [cytosol] + flux forward coupling for R_ACOLIPAabctex [cytosol]. Arabinose modified core oligosaccharide lipid A transport via ABC system (periplasm to extracellular), encoded by lptG and lptF and lptC and lptB and lptA and lptD and lptE.
- Core oligosaccharide lipid A [periplasm] + (enterobacterial common antigen)x4 undecaprenyl-diphosphate [periplasm] → (enterobacterial common antigen)x4 core oligosaccharide lipid A [periplasm] + H+ [periplasm] + Undecaprenyl diphosphate [periplasm] + flux forward coupling for R_ECA4OALpp [cytosol]. Enterobacterial common antigen (x4) O-antigen ligase (periplasm), encoded by waaL.
- ATP [cytosol] + (enterobacterial common antigen)x4 core oligosaccharide lipid A [periplasm] + H2O [cytosol] → ADP [cytosol] + (enterobacterial common antigen)x4 core oligosaccharide lipid A [extracellular space] + H+ [cytosol] + Phosphate [cytosol] + flux forward coupling for R_ECA4COLIPAabctex [cytosol]. Enterobacterial common antigen (x4) core oligosaccharide lipid A transport via ABC system (periplasm to extracellular), encoded by lptG and lptF and lptC and lptB and lptA and lptD and lptE.
- ATP [cytosol] + Core oligosaccharide lipid A [periplasm] + H2O [cytosol] → ADP [cytosol] + Core oligosaccharide lipid A [extracellular space] + H+ [cytosol] + Phosphate [cytosol] + flux forward coupling for R_COLIPAabctex [cytosol]. Core oligosaccharide lipid A transport via ABC system (periplasm to extracellular), encoded by lptE and lptA and lptG and lptB and lptC and lptD and lptF.
- Core oligosaccharide lipid A [extracellular space] + H+ [extracellular space] + Hexadecanoate (n-C16:0) [extracellular space] → H2O [extracellular space] + Hepta-acylated core oligosaccharide lipid A (E. coli) [extracellular space] + flux forward coupling for R_LIPAHT2ex [cytosol]. Core oligosaccharide lipid A:hexadecanoate transferase (n-C16:0) (extracellular membrane), encoded by pagP.
- ADP-L-glycero-D-manno-heptose + KDO(2)-lipid (A) → ADP + H+ + Heptosyl-kdo2-lipidA + flux forward coupling for R_HEPT1 in the cytosol. Heptosyltransferase I (LPS core synthesis) (EC 2.4), encoded by waaC.
- ADP-L-glycero-D-manno-heptose + Heptosyl-kdo2-lipidA → ADP + H+ + Heptosyl-heptosyl-kdo2-lipidA + flux forward coupling for R_HEPT2 in the cytosol. Heptosyltransferase II (LPS core synthesis) (EC 2), encoded by waaF.
- ATP + Heptosyl-heptosyl-kdo2-lipidA → ADP + H+ + Phospho-heptosyl-heptosyl-kdo2-lipidA + flux forward coupling for R_HEPK1 in the cytosol. LPS heptose kinase I (LPS core synthesis), encoded by waaP.
- ADP-L-glycero-D-manno-heptose + Phospho-heptosyl-heptosyl-kdo2-lipidA → ADP + H+ + Heptosyl-phospho-heptosyl-heptosyl-kdo2-lipidA + flux forward coupling for R_HEPT3 in the cytosol. Heptosyltransferase III (LPS core synthesis), encoded by waaQ.
- ATP + Heptosyl-phospho-heptosyl-heptosyl-kdo2-lipidA → ADP + H+ + Phospho-heptosyl-phospho-heptosyl-heptosyl-kdo2-lipidA + flux forward coupling for R_HEPK2 in the cytosol. LPS heptose kinase II (LPS core synthesis), encoded by waaY.
- CMP-3-deoxy-D-manno-octulosonate + Phospho-heptosyl-phospho-heptosyl-heptosyl-kdo2-lipidA → CMP + H+ + Kdo-phospho-heptosyl-phospho-heptosyl-heptosyl-kdo2-lipidA + flux forward coupling for R_MOAT3C in the cytosol. 3-deoxy-D-manno-octulosonic acid transferase III (LPS core biosynthesis), encoded by waaZ.
- DTDP-L-rhamnose + Kdo-phospho-heptosyl-phospho-heptosyl-heptosyl-kdo2-lipidA → DTDP + H+ + Inner core oligosaccharide lipid A (E coli) + flux forward coupling for R_RHAT1 in the cytosol. Rhamnosyltransferase I (LPS core biosynthesis), encoded by waaS.
- Inner core oligosaccharide lipid A (E coli) + UDPglucose → Glucosyl-inner core oligosaccharide lipid A + H+ + UDP + flux forward coupling for R_GLCTR1 in the cytosol. Glucosyltransferase I (LPS core synthesis), encoded by waaG.
- Glucosyl-inner core oligosaccharide lipid A + UDPglucose → Galactosyl-glucosyl-inner core oligosaccharide lipid A + H+ + UDP + flux forward coupling for R_GALT1 in the cytosol. Galactosyltransferase I (LPS core synthesis), encoded by waaB.
- Galactosyl-glucosyl-inner core oligosaccharide lipid A + UDPglucose → Glucosyl-galactosyl-glucosyl-inner core oligosaccharide lipid A + H+ + UDP + flux forward coupling for R_GLCTR2 in the cytosol. Glucosyltransferase II (LPS core synthesis), encoded by waaO.
- Glucosyl-galactosyl-glucosyl-inner core oligosaccharide lipid A + UDPglucose → Glucosyl-glucosyl-galactosyl-glucosyl-inner core oligosaccharide lipid A + H+ + UDP + flux forward coupling for R_GLCTR3 in the cytosol. Glucosyltransferase III (LPS core synthesis), encoded by waaJ.
- D-Arabinose 5-phosphate + H2O + Phosphoenolpyruvate → 3-Deoxy-D-manno-octulosonate 8-phosphate + Phosphate + flux forward coupling for R_KDOPS in the cytosol. 3-deoxy -D-manno-octulosonic -acid 8-phosphate synthase (EC 2.5.1.55), encoded by kdsA.
- H2O + 3-Deoxy-D-manno-octulosonate 8-phosphate → 3-Deoxy-D-manno-2-octulosonate + Phosphate + flux forward coupling for R_KDOPP in the cytosol. 3-deoxy-manno-octulosonate-8-phosphatase (EC 3.1.3.45), encoded by kdsC.
- CTP + 3-Deoxy-D-manno-2-octulosonate → CMP-3-deoxy-D-manno-octulosonate + Diphosphate + flux forward coupling for R_KDOCT2 in the cytosol. 3-deoxy-manno-octulosonate cytidylyltransferase (EC 2.7.7.38), encoded by kdsB.
- CMP-3-deoxy-D-manno-octulosonate + 2,3,2'3'-Tetrakis(beta-hydroxymyristoyl)-D-glucosaminyl-1,6-beta-D-glucosamine 1,4'-bisphosphate → CMP + H+ + KDO-lipid IV(A) + flux forward coupling for R_MOAT in the cytosol. 3-deoxy-D-manno-octulosonic acid transferase (EC 2.4.99.12), encoded by waaA.
- CMP-3-deoxy-D-manno-octulosonate + KDO-lipid IV(A) → CMP + H+ + KDO(2)-lipid IV(A) + flux forward coupling for R_MOAT2 in the cytosol. 3-deoxy-D-manno-octulosonic acid transferase (EC 2.4.99.13), encoded by waaA.
- Dodecanoyl-ACP (n-C12:0ACP) + KDO(2)-lipid IV(A) → Acyl carrier protein + KDO(2)-lipid IV(A) with laurate in the cytosol. Endotoxin Synthesis (lauroyl transferase) (EC 2.3.1.241), encoded by lpxL.
- (R)-3-Hydroxytetradecanoyl-[acyl-carrier protein] + UDP-N-acetyl-D-glucosamine ⇌ Acyl carrier protein + UDP-3-O-(3-hydroxytetradecanoyl)-N-acetylglucosamine in the cytosol. UDP-N-acetylglucosamine acyltransferase (EC 2.3.1.129), encoded by acpP and lpxA.
- H2O + UDP-3-O-(3-hydroxytetradecanoyl)-N-acetylglucosamine → Acetate + UDP-3-O-(3-hydroxytetradecanoyl)-D-glucosamine + flux forward coupling for R_UHGADA in the cytosol. UDP-3-O-acetylglucosamine deacetylase (EC 3.5.1.108), encoded by lpxC.
- (R)-3-Hydroxytetradecanoyl-[acyl-carrier protein] + UDP-3-O-(3-hydroxytetradecanoyl)-D-glucosamine → Acyl carrier protein + H+ + UDP-2,3-bis(3-hydroxytetradecanoyl)glucosamine in the cytosol. UDP-3-O-(3-hydroxymyristoyl)glucosamine acyltransferase (EC 2.3.1.191), encoded by lpxD.
- H2O + UDP-2,3-bis(3-hydroxytetradecanoyl)glucosamine → 2 H+ + 2,3-Bis(3-hydroxytetradecanoyl)-beta-D-glucosaminyl 1-phosphate + UMP + flux forward coupling for R_USHD in the cytosol. UDP-sugar hydrolase (EC 3.6.1.54), encoded by lpxH.
- 2,3-Bis(3-hydroxytetradecanoyl)-beta-D-glucosaminyl 1-phosphate + UDP-2,3-bis(3-hydroxytetradecanoyl)glucosamine → H+ + Lipid A Disaccharide + UDP + flux forward coupling for R_LPADSS in the cytosol. Lipid A disaccaride synthase (EC 2.4.1.182), encoded by lpxB.
- ATP + Lipid A Disaccharide → ADP + H+ + 2,3,2'3'-Tetrakis(beta-hydroxymyristoyl)-D-glucosaminyl-1,6-beta-D-glucosamine 1,4'-bisphosphate + flux forward coupling for R_TDSK in the cytosol. Tetraacyldisaccharide 4'kinase (EC 2.7.1.130), encoded by lpxK.
- KDO(2)-lipid IV(A) with laurate + Myristoyl-ACP (n-C14:0ACP) → Acyl carrier protein + KDO(2)-lipid (A) in the cytosol. Endotoxin Synthesis (myristoyl transferase) (EC 2.3.1.243), encoded by lpxM.
- ATP [cytosol] + H2O [cytosol] + KDO(2)-lipid (A) [cytosol] → ADP [cytosol] + H+ [cytosol] + KDO(2)-lipid (A) [periplasm] + Phosphate [cytosol] + flux forward coupling for R_LIPAabcpp [cytosol]. Lipid A transport via ABC system (periplasm), encoded by msbA.
- KDO(2)-lipid (A) [periplasm] + Phosphatidylethanolamine (dihexadec-9enoyl, n-C16:1) [periplasm] → 1,2-Diacyl-sn-glycerol (dihexadec-9-enoyl, n-C16:1) [periplasm] + Phosphoethanolamine KDO(2)-lipid (A) [periplasm] + flux forward coupling for R_PETNT161pp [cytosol]. Phosphoethanolamine transferase (c-C16:1), encoded by eptB.
- ATP [cytosol] + Phosphoethanolamine KDO(2)-lipid (A) [periplasm] + H2O [cytosol] → ADP [cytosol] + Phosphoethanolamine KDO(2)-lipid (A) [extracellular space] + H+ [cytosol] + Phosphate [cytosol] + flux forward coupling for R_ENLIPAabctex [cytosol]. Phosphoethanolamine lipid A transport via ABC system (periplasm to extracellular), encoded by lptG and lptF and lptC and lptB and lptA and lptD and lptE.
- ATP [cytosol] + H2O [cytosol] + KDO(2)-lipid (A) [periplasm] → ADP [cytosol] + H+ [cytosol] + KDO(2)-lipid (A) [extracellular space] + Phosphate [cytosol] + flux forward coupling for R_LIPAabctex [cytosol]. Lipid A transport via ABC system (periplasm to extracellular), encoded by lptG and lptF and lptC and lptB and lptA and lptD and lptE.
- H+ [extracellular space] + Hexadecanoate (n-C16:0) [extracellular space] + KDO(2)-lipid (A) [extracellular space] → H2O [extracellular space] + Hepta-acylated KDO(2)-lipid (A) [extracellular space] + flux forward coupling for R_LIPAHTex [cytosol]. Lipid A:hexadecanoate transferase (n-C16:0) (extracellular membrane), encoded by pagP.
- KDO(2)-lipid (A) [periplasm] + Phosphatidylethanolamine (dioctadec-11-enoyl, n-C18:1) [periplasm] → 1,2-Diacyl-sn-glycerol (dioctadec-11-enoyl, n-C18:1) [periplasm] + Phosphoethanolamine KDO(2)-lipid (A) [periplasm] + flux forward coupling for R_PETNT181pp [cytosol]. Phosphoethanolamine transferase (c-C16:1), encoded by eptB.
- Cis-hexadec-9-enoyl-[acyl-carrier protein] (n-C16:1) + KDO(2)-lipid IV(A) → Acyl carrier protein + KDO(2)-lipid IV(A) with palmitoleoyl in the cytosol. Endotoxin Synthesis (palmitoleoyl ACP), encoded by lpxP.
- KDO(2)-lipid IV(A) with palmitoleoyl + Myristoyl-ACP (n-C14:0ACP) → Acyl carrier protein + Cold adapted KDO(2)-lipid (A) in the cytosol. Endotoxin Synthesis (myristoyl transferase), encoded by lpxM.
- ATP [cytosol] + H2O [cytosol] + Cold adapted KDO(2)-lipid (A) [cytosol] → ADP [cytosol] + H+ [cytosol] + Cold adapted KDO(2)-lipid (A) [periplasm] + Phosphate [cytosol] + flux forward coupling for R_LIPACabcpp [cytosol]. Lipid (cold) A transport via ABC system (periplasm), encoded by msbA.
- ATP [cytosol] + H2O [cytosol] + Cold adapted KDO(2)-lipid (A) [periplasm] → ADP [cytosol] + H+ [cytosol] + Cold adapted KDO(2)-lipid (A) [extracellular space] + Phosphate [cytosol] + flux forward coupling for R_CLIPAabctex [cytosol]. Cold lipid A transport via ABC system (periplasm to extracellular), encoded by lptG and lptF and lptC and lptB and lptA and lptD and lptE.
- Undecaprenyl-diphospho N-acetylglucosamine-N-acetylmannosaminuronate-N-acetamido-4,6-dideoxy-D-galactose [cytosol] → Undecaprenyl-diphospho N-acetylglucosamine-N-acetylmannosaminuronate-N-acetamido-4,6-dideoxy-D-galactose [periplasm] + flux forward coupling for R_ECAtpp [cytosol]. Enterobacterial common antigen transferase (flippase, cytoplasm to periplasm), encoded by wzxE.
- 2 Undecaprenyl-diphospho N-acetylglucosamine-N-acetylmannosaminuronate-N-acetamido-4,6-dideoxy-D-galactose [periplasm] → (enterobacterial common antigen)x2 undecaprenyl-diphosphate [periplasm] + H+ [periplasm] + Undecaprenyl diphosphate [periplasm] + flux forward coupling for R_ECAP1pp [cytosol]. Enterobacterial common antigen polymerase (periplasm), encoded by wzzE and wzyE.
- (enterobacterial common antigen)x2 undecaprenyl-diphosphate [periplasm] + Undecaprenyl-diphospho N-acetylglucosamine-N-acetylmannosaminuronate-N-acetamido-4,6-dideoxy-D-galactose [periplasm] → (enterobacterial common antigen)x3 undecaprenyl-diphosphate [periplasm] + H+ [periplasm] + Undecaprenyl diphosphate [periplasm] + flux forward coupling for R_ECAP2pp [cytosol]. Enterobacterial common antigen polymerase (periplasm), encoded by wzzE and wzyE.
- (enterobacterial common antigen)x3 undecaprenyl-diphosphate [periplasm] + Undecaprenyl-diphospho N-acetylglucosamine-N-acetylmannosaminuronate-N-acetamido-4,6-dideoxy-D-galactose [periplasm] → (enterobacterial common antigen)x4 undecaprenyl-diphosphate [periplasm] + H+ [periplasm] + Undecaprenyl diphosphate [periplasm] + flux forward coupling for R_ECAP3pp [cytosol]. Enterobacterial common antigen polymerase (periplasm), encoded by wzzE and wzyE.
- Acetyl-CoA + Rhamanosyl-N-acetylglucosamyl-undecaprenyl diphosphate → O-acetyl-rhamanosyl-N-acetylglucosamyl-undecaprenyl diphosphate + CoA + flux forward coupling for R_O16AT in the cytosol. Rhamanosyl-N-acetylglucosamyl-undecaprenyl diphosphate O-acetyltransferase (LPS O16 antigen biosynthesis), encoded by wbbJ.
- O-acetyl-rhamanosyl-N-acetylglucosamyl-undecaprenyl diphosphate + UDPglucose → Glucosyl-O-acetyl-rhamanosyl-N-acetylglucosamyl-undecaprenyl diphosphate + H+ + UDP + flux forward coupling for R_O16GLCT1 in the cytosol. Glucosyltransferase I (LPS O16 antigen biosynthesis), encoded by wbbK.
- Glucosyl-O-acetyl-rhamanosyl-N-acetylglucosamyl-undecaprenyl diphosphate + UDP-D-galacto-1,4-furanose → Galactofuranosyl-glucosyl-O-acetyl-rhamanosyl-N-acetylglucosamyl-undecaprenyl diphosphate + H+ + UDP + flux forward coupling for R_O16GALFT in the cytosol. Galactofuranosyltransferase (LPS O16 antigen biosynthesis), encoded by wbbI.
- Galactofuranosyl-glucosyl-O-acetyl-rhamanosyl-N-acetylglucosamyl-undecaprenyl diphosphate + UDPglucose → H+ + O16 antigen undecaprenyl diphosphate + UDP + flux forward coupling for R_O16GLCT2 in the cytosol. Glucosyltransferase II (LPS O16 antigen biosynthesis), no gene assigned.
- O16 antigen undecaprenyl diphosphate [cytosol] → O16 antigen undecaprenyl diphosphate [periplasm] + flux forward coupling for R_O16AUNDtpp [cytosol]. O16 antigen (flippase, cytoplasm to periplasm), encoded by rfbX.
- (O16 antigen)x2 undecaprenyl diphosphate [periplasm] + O16 antigen undecaprenyl diphosphate [periplasm] → H+ [periplasm] + (O16 antigen)x3 undecaprenyl diphosphate [periplasm] + Undecaprenyl diphosphate [periplasm] + flux forward coupling for R_O16AP2pp [cytosol]. O16 antigen polymerase (periplasm), encoded by wzzB and wbbH.
- (O16 antigen)x3 undecaprenyl diphosphate [periplasm] + O16 antigen undecaprenyl diphosphate [periplasm] → H+ [periplasm] + (O16 antigen)x4 undecaprenyl diphosphate [periplasm] + Undecaprenyl diphosphate [periplasm] + flux forward coupling for R_O16AP3pp [cytosol]. O16 antigen polymerase (periplasm), encoded by wzzB and wbbH.
- 2 O16 antigen undecaprenyl diphosphate [periplasm] → H+ [periplasm] + (O16 antigen)x2 undecaprenyl diphosphate [periplasm] + Undecaprenyl diphosphate [periplasm] + flux forward coupling for R_O16AP1pp [cytosol]. O16 antigen polymerase (periplasm), encoded by wzzB and wbbH.
- NAD+ + UDP-D-glucuronate → CO2 + NADH + UDP-4-keto-pyranose + flux forward coupling for R_UDPGDC in the cytosol. UDP-glucuronate C-4'' decarboxylase (EC 1.1.1.305), encoded by arnA.
- L-Glutamate + UDP-4-keto-pyranose → 2-Oxoglutarate + Uridine 5''-diphospho-{beta}-4-deoxy-4-amino-L-arabinose + flux forward coupling for R_UDPKAAT in the cytosol. UDP-4''-ketopentose:UDP-4-amino-4-deoxy-L-arabinose aminotransferase (EC 2.6.1.87), encoded by arnB.
- 2-Oxoglutarate + Uridine 5''-diphospho-{beta}-4-deoxy-4-amino-L-arabinose → L-Glutamate + UDP-4-keto-pyranose + flux reverse coupling for R_UDPKAAT in the cytosol. UDP-4''-ketopentose:UDP-4-amino-4-deoxy-L-arabinose aminotransferase (rev) (EC 2.6.1.87), encoded by arnB.
- 10-Formyltetrahydrofolate + Uridine 5''-diphospho-{beta}-4-deoxy-4-amino-L-arabinose → H+ + 5,6,7,8-Tetrahydrofolate + Uridine 5''-diphospho-{beta}-4-deoxy-4-formamido-L-arabinose + flux forward coupling for R_ULA4NFT in the cytosol. UDP-L-Ara4N formyltransferase (EC 2.1.2.13), encoded by arnA.
- ATP [cytosol] + H2O [cytosol] + KDO(2)-lipid IV(A) [periplasm] → ADP [cytosol] + H+ [cytosol] + KDO(2)-lipid IV(A) [extracellular space] + Phosphate [cytosol] + flux forward coupling for R_K2L4Aabctex [cytosol]. KDO(2)-lipid IV A transport via ABC system (periplasm to extracellular), encoded by lptG and lptF and lptC and lptB and lptA and lptD and lptE.
- 3-hydroxybenzoyl-CoA + H2O → 3-Hydroxybenzoate + CoA + flux forward coupling for R_3HBZCT in the cytosol. 3-hydroxybenzoyl-CoA thioesterase, encoded by entH.

Subsystem: Lipopolysaccharide Biosynthesis / Recycling